molybdenum cofactor biosynthesis in Clostridiales bacterium UBA643
Subsystem of 1951596.0 (lanl/friendlyNets), a genome-scale metabolic model of Clostridiales bacterium UBA643. It holds 4 reactions and 5 genes.
The model file names no subsystems; reactions are grouped by the subsystem or pathway that their identifiers have in BiGG, VMH, KEGG or MetaCyc, so a group may be only a fragment of its pathway.

reaction | equation | compartment | EC | gene rule | PMID
rxn45425_c0 | A(H2) + S-Adenosyl-L-methionine + GTP <-> 5'-Deoxyadenosine + an oxidized electron carrier + (8S)-3',8-cyclo-7,8-dihydroguanosine 5'-triphosphate + L-Methionine + H+ | cytosol | 4.1.99.22 | NLM07988.1 or NLM07690.1 | -
rxn45996_c0 | H2O + (8S)-3',8-cyclo-7,8-dihydroguanosine 5'-triphosphate <-> 8-amino-2,12,12-trihydroxy-4,4a,5a,6,9,10,11,11a,12,12a-decahydro-[1,3,2]dioxaphosphinino[4',5':5,6]pyrano[3,2-g]pteridine 2-oxide + PPi | cytosol | 4.6.1.17 | NLM07689.1 | -
ATP:molybdopterin adenylyltransferase | Molybdopterin + ATP <-> PPi + 5'-O-{[({[(5aR,8R,9aR)-2-amino-4-oxo-6-sulfanyl-7-sulfido-3,5,5a,8,9a,10-hexahydro-4H-pyrano[3,2-g]pteridin-8-yl]methoxy}phosphinato)oxy]phosphinato}adenosine | cytosol | 2.7.7.75 | NLM07987.1 | -
adenylyl-molybdopterin:molybdate molybdate transferase (AMP-forming) | Molybdate + 5'-O-{[({[(5aR,8R,9aR)-2-amino-4-oxo-6-sulfanyl-7-sulfido-3,5,5a,8,9a,10-hexahydro-4H-pyrano[3,2-g]pteridin-8-yl]methoxy}phosphinato)oxy]phosphinato}adenosine + H+ -> Mo-molybdopterin + H2O + AMP | cytosol | 2.10.1.1 | NLM08453.1 | -

Genes: NLM07988.1, NLM07690.1, NLM07689.1, NLM08453.1, NLM07987.1